# Cardiolipin Biosynthesis CL(i-13:0/i-19:0/a-15:0/a-17:0)[rac] (SMP0525208)

Organism: Mus musculus
Category: Metabolite Pathway / Metabolic

## Description
Cardiolipin (CL) is an important component of the inner mitochondrial membrane where it constitutes about 20% of the total lipid composition. It is essential for the optimal function of numerous enzymes that are involved in mitochondrial energy metabolism (Wikipedia). Cardiolipin biosynthesis occurs mainly in the mitochondria, but there also exists an alternative synthesis route for CDP-diacylglycerol that takes place in the endoplasmic reticulum. This second route may supplement this pathway. All membrane-localized enzymes are coloured dark green in the image. First, dihydroxyacetone phosphate (or glycerone phosphate) from glycolysis is used by the cytosolic enzyme glycerol-3-phosphate dehydrogenase [NAD(+)] to synthesize sn-glycerol 3-phosphate. Second, the mitochondrial outer membrane enzyme glycerol-3-phosphate acyltransferase esterifies an acyl-group to the sn-1 position of sn-glycerol 3-phosphate to form 1-acyl-sn-glycerol 3-phosphate (lysophosphatidic acid or LPA). Third, the enzyme 1-acyl-sn-glycerol-3-phosphate acyltransferase converts LPA into phosphatidic acid (PA or 1,2-diacyl-sn-glycerol 3-phosphate) by esterifying an acyl-group to the sn-2 position of the glycerol backbone. PA is then transferred to the inner mitochondrial membrane to continue cardiolipin synthesis. Fourth, magnesium-dependent phosphatidate cytidylyltransferase catalyzes the conversion of PA into CDP-diacylglycerol. Fifth, CDP-diacylglycerol--glycerol-3-phosphate 3-phosphatidyltransferase synthesizes phosphatidylglycerophosphate (PGP). Sixth, phosphatidylglycerophosphatase and protein-tyrosine phosphatase dephosphorylates PGP to form phosphatidylglycerol (PG). Last, cardiolipin synthase catalyzes the synthesis of cardiolipin by transferring a phosphatidyl group from a second CDP-diacylglycerol to PG. It requires a divalent metal cation cofactor.

## Reactions among these elements
1. Dihydroxyacetone phosphate + NADH => Glycerol 3-phosphate + NAD; catalyst: Glycerol-3-phosphate dehydrogenase [NAD(+)], cytoplasmic (Gpd1)
2. Isotridecanoyl-CoA + Glycerol 3-phosphate => Coenzyme A + LysoPA(i-13:0/0:0); catalyst: Glycerol-3-phosphate acyltransferase
3. LysoPA(i-13:0/0:0) + Isononadecanoyl-CoA => PA(i-13:0/i-19:0) + Coenzyme A; catalyst: 1-Acyl-sn-glycerol-3-phosphate acyltransferase epsilon
4. Cytidine triphosphate + PA(i-13:0/i-19:0) => Pyrophosphate + CDP-DG(i-13:0/i-19:0); catalyst: Phosphatidate cytidylyltransferase 2
5. CDP-DG(i-13:0/i-19:0) + Glycerol 3-phosphate => PGP(i-13:0/i-19:0) + Cytidine monophosphate; catalyst: CDP-diacylglycerol--glycerol-3-phosphate 3-phosphatidyltransferase, mitochondrial

## Proteins
Glycerol-3-phosphate dehydrogenase [NAD(+)], cytoplasmic (Gpd1, P13707); Glycerol-3-phosphate dehydrogenase [NAD(+)], cytoplasmic (Gpd1, Q5DTS5); 1-Acyl-sn-glycerol-3-phosphate acyltransferase epsilon (Agpat5, Q9D1E8); 1-acyl-sn-glycerol-3-phosphate acyltransferase epsilon (Agpat5, Q8CGN6); Phosphatidate cytidylyltransferase 2 (Cds2, Q99L43); Phosphatidate cytidylyltransferase 2 (Cds2, Q6NSU1); CDP-diacylglycerol--glycerol-3-phosphate 3-phosphatidyltransferase, mitochondrial (Pgs1, Q8BHF7); CDP-diacylglycerol--glycerol-3-phosphate 3-phosphatidyltransferase, mitochondrial (Pgs1, Q8R4R7); Phosphatidylglycerophosphatase and protein-tyrosine phosphatase 1 (Ptpmt1, Q66GT5); Phosphatidylglycerophosphatase and protein-tyrosine phosphatase 1 (Ptpmt1, Q9D622); Glycerol-3-phosphate acyltransferase; Cardiolipin synthase

## Genes in the diagram
Gpam, Crls1

## Metabolites
CDP-DG(a-15:0/a-17:0); CDP-DG(i-13:0/i-19:0); Coenzyme A; Cytidine monophosphate; Cytidine triphosphate; Dihydroxyacetone phosphate; Glycerol 3-phosphate; Hydrogen Ion; Isononadecanoyl-CoA; Isotridecanoyl-CoA; LysoPA(i-13:0/0:0); NAD; NADH; PA(i-13:0/i-19:0); PG(16:0/16:0); PGP(i-13:0/i-19:0); Phosphate; Pyrophosphate; Water

## References
PMID 3027100, PMID 3755721, PMID 3015943, PMID 1721057, PMID 16682971, PMID 16141072